One subsystem of Model Exported from COBRA Toolbox (emilpaulitz/PCM), a genome-scale metabolic model of an organism or community that the file does not name: 4 reactions and 2 genes.

1. L-Aspartate:2-oxoglutarate aminotransferase, EC 2.6.1.1
   alpha-Ketoglutarate, 2-Oxoglutarate + Aspartate + 0.0205236 prot_G00494 => Glutamate + Oxaloacetate  (chloroplast)
   Genes: ATKyr_1_2G23420
   Rhea 21824, 21825; KEGG R00355; MetaNetX MNXR192556

2. L-Aspartate:2-oxoglutarate aminotransferase (reversible), EC 2.6.1.1
   Glutamate + Oxaloacetate + 0.0205236 prot_G00494 => alpha-Ketoglutarate, 2-Oxoglutarate + Aspartate  (chloroplast)
   Genes: ATKyr_1_2G23420
   Rhea 21824, 21825; KEGG R00355; MetaNetX MNXR192556

3. L-Aspartate:2-oxoglutarate aminotransferase, EC 2.6.1.1
   alpha-Ketoglutarate, 2-Oxoglutarate + Aspartate + 0.0206248 prot_G01127 => Glutamate + Oxaloacetate  (chloroplast)
   Genes: ATKyr_1_4G39250
   Rhea 21824, 21825; KEGG R00355; MetaNetX MNXR192556

4. L-Aspartate:2-oxoglutarate aminotransferase (reversible), EC 2.6.1.1
   Glutamate + Oxaloacetate + 0.0206248 prot_G01127 => alpha-Ketoglutarate, 2-Oxoglutarate + Aspartate  (chloroplast)
   Genes: ATKyr_1_4G39250
   Rhea 21824, 21825; KEGG R00355; MetaNetX MNXR192556

Subsystem: MetaCyc:L-aspartate degradation I